EMBL GEMs Lactobacillus paracasei subsp paracasei JCM 8130: Citric Acid Cycle
Organism: Lactobacillus paracasei subsp paracasei JCM 8130
3 reactions and 5 genes.
The model file names no subsystems; reactions are grouped by the subsystem or pathway that their identifiers have in BiGG, VMH, KEGG or MetaCyc, so a group may be only a fragment of its pathway.

- Citrate -> Acetate + Oxaloacetate in the cytosol. Citrate lyase (EC 4.1.3.6), encoded by WP_003566181.1 and WP_003591165.1 and WP_016365693.1.
- L-Malate + NAD+ <-> H+ + NADH + Oxaloacetate in the cytosol. Malate dehydrogenase (EC 1.1.1.37), encoded by WP_003563599.1.
- Fumarate + H2O <-> L-Malate in the cytosol. Fumarase (EC 4.2.1.2), encoded by WP_016365497.1.

Genes: WP_003566181.1, WP_003591165.1, WP_016365693.1, WP_016365497.1, WP_003563599.1